Galactose metabolism in an organism or community that the file does not name
Subsystem of Peptostreptococcaceae_MAG_01_testmultiplegenomes (TheMEMOLab/SalmonMicrobialGenomeAtlas_SMGA), a genome-scale metabolic model of an organism or community that the file does not name. It holds 6 reactions and 7 genes.
The model file names no subsystems; reactions are grouped by the subsystem or pathway that their identifiers have in BiGG, VMH, KEGG or MetaCyc, so a group may be only a fragment of its pathway.

1. UDP glucose 4 epimerase (R_rxn00214), EC 5.1.3.2
   UDPglucose <=> UDPgalactose  (cytosol)
   Genes: Peptostreptococcaceae_MAG_01__testmultiplegenomes.RAST.CDS.989

2. UDP D galactopyranose furanomutase (R_rxn00358), EC 5.4.99.9
   UDPgalactose <=> UDP-D-galacto-1,4-furanose  (cytosol)
   Genes: Peptostreptococcaceae_MAG_01__testmultiplegenomes.RAST.CDS.2176 or Peptostreptococcaceae_MAG_01__testmultiplegenomes.RAST.CDS.1732

3. UDP glucose alpha D galactose 1 phosphate uridylyltransferase (R_rxn00701), EC 2.7.7.12
   UDPglucose + Alpha-D-Galactose 1-phosphate <=> D-Glucose 1-phosphate + UDPgalactose  (cytosol)
   Genes: Peptostreptococcaceae_MAG_01__testmultiplegenomes.RAST.CDS.2077

4. UTP alpha D galactose 1 phosphate uridylyltransferase (R_rxn00355), EC 2.7.7.10
   UTP + Alpha-D-Galactose 1-phosphate => Diphosphate + UDPgalactose  (cytosol)
   Genes: Peptostreptococcaceae_MAG_01__testmultiplegenomes.RAST.CDS.2077

5. ATP D tagatose 6 phosphate 1 phosphotransferase (R_rxn02314), EC 2.7.1.11, 2.7.1.144, 2.7.1.56
   ATP + D-Tagatose 6-phosphate <=> H+ + ADP + D-Tagatose 1,6-biphosphate  (cytosol)
   Genes: Peptostreptococcaceae_MAG_01__testmultiplegenomes.RAST.CDS.816

6. Protein Npai phosphohistidine sugar Npai phosphotransferase (R_rxn06934), EC 2.7.1.69
   nprsphis + Galactitol <=> Galactitol 1-phosphate + phis  (cytosol)
   Genes: Peptostreptococcaceae_MAG_01__testmultiplegenomes.RAST.CDS.552 or Peptostreptococcaceae_MAG_01__testmultiplegenomes.RAST.CDS.550

Genes: Peptostreptococcaceae_MAG_01__testmultiplegenomes.RAST.CDS.989, Peptostreptococcaceae_MAG_01__testmultiplegenomes.RAST.CDS.2077, Peptostreptococcaceae_MAG_01__testmultiplegenomes.RAST.CDS.2176, Peptostreptococcaceae_MAG_01__testmultiplegenomes.RAST.CDS.1732, Peptostreptococcaceae_MAG_01__testmultiplegenomes.RAST.CDS.816, Peptostreptococcaceae_MAG_01__testmultiplegenomes.RAST.CDS.552, Peptostreptococcaceae_MAG_01__testmultiplegenomes.RAST.CDS.550